AGORA2 Escherichia coli KTE200: Glycerophospholipid metabolism (part 2 of 2)
Organism: Escherichia coli KTE200
207 reactions and 75 genes.

106. anteisoheptadecanoyl-phosphatidylserine decarboxylase (PSDAI17), EC 4.1.1.65
   H+ + Phosphatidylserine (14-methyl-hexadecanoyl, anteiso-C17) -> CO2 + Phosphatidylethanolamine (14-methyl-hexadecanoyl, anteiso-C17)  (cytosol)
   Genes: A15A_RS02210

107. isotetradecanoyl-glycerol-3-phosphate O-acyltransferase (G3PATI14), EC 2.3.1.15
   Glycerol 3-phosphate + H+ + fa1coa,Iso-C14:0 CoA Isotetradecanoyl-CoA -> 1-isotetradecanoyl-sn-glycerol 3-phosphate (12-methyl-tridecanoyl, iso-C14) + CoA  (cytosol)
   Genes: (A15A_RS02780 or WP_001272796.1) or (A15A_RS17155 and A15A_RS01095)

108. isotetradecanoyl-1-acylglycerol-3-phosphate O-acyltransferase (ACOAAGPATI14), EC 2.3.1.51
   1-isotetradecanoyl-sn-glycerol 3-phosphate (12-methyl-tridecanoyl, iso-C14) + fa1coa,Iso-C14:0 CoA Isotetradecanoyl-CoA -> CoA + H+ + 1,2-diisotetradecanoyl-sn-glycerol 3-phosphate (12-methyl-tridecanoyl, iso-C14)  (cytosol)
   Genes: WP_001309817.1 or A15A_RS01290 or WP_000965712.1

109. isotetradecanoyl-phosphatidate cytidylyltransferase (DASYNI14), EC 2.7.7.41
   CTP + H+ + 1,2-diisotetradecanoyl-sn-glycerol 3-phosphate (12-methyl-tridecanoyl, iso-C14) -> CDP-1,2-diisotetradecanoylglycerol (12-methyl-tridecanoyl, iso-C14) + Diphosphate  (cytosol)
   Genes: WP_000922446.1 or A15A_RS22150 or A15A_RS15335

110. isotetradecanoyl-CDPdiacylglycerolsn-glycerol-3-phosphate 3-phosphatidyltransferase (PGSAI14), EC 2.7.8.5
   CDP-1,2-diisotetradecanoylglycerol (12-methyl-tridecanoyl, iso-C14) + Glycerol 3-phosphate -> CMP + H+ + Phosphatidylglycerophosphate (12-methyltridecanoyl, iso-C14)  (cytosol)
   Genes: WP_001160187.1 or A15A_RS15340 or A15A_RS12715

111. isotetradecanoyl-Phosphatidylglycerophosphate phosphohydrolase (PGPPI14), EC 3.1.3.27
   H2O + Phosphatidylglycerophosphate (12-methyltridecanoyl, iso-C14) -> Phosphatidylglycerol (12-methyltridecanoyl, iso-C14) + phosphate  (cytosol)
   Genes: (WP_000154043.1 or A15A_RS20760) or (A15A_RS15685 or WP_001256552.1)

112. isotetradecanoyl-CDPdiacylglycerol-serine O-phosphatidyltransferase (PSSAI14), EC 2.7.8.8
   CDP-1,2-diisotetradecanoylglycerol (12-methyl-tridecanoyl, iso-C14) + L-serine -> CMP + H+ + Phosphatidylserine (12-methyl-tridecanoyl, iso-C14)  (cytosol)
   Genes: A15A_RS09015

113. isotetradecanoyl-phosphatidylserine decarboxylase (PSDI14), EC 4.1.1.65
   H+ + Phosphatidylserine (12-methyl-tridecanoyl, iso-C14) -> CO2 + Phosphatidylethanolamine (12-methyl-tridecanoyl, iso-C14)  (cytosol)
   Genes: A15A_RS02210

114. isopentadecanoyl-glycerol-3-phosphate O-acyltransferase (G3PATI15), EC 2.3.1.15
   Glycerol 3-phosphate + H+ + fa3coa,Iso-C15:0 CoA Isopentadecanoyl-CoA -> 1-isopentadecanoyl-sn-glycerol 3-phosphate (13-methyl-tetradecanoyl, iso-C15) + CoA  (cytosol)
   Genes: (A15A_RS02780 or WP_001272796.1) or (A15A_RS01095 and A15A_RS17155)

115. isopentadecanoyl-1-acylglycerol-3-phosphate O-acyltransferase (ACOAAGPATI15), EC 2.3.1.51
   1-isopentadecanoyl-sn-glycerol 3-phosphate (13-methyl-tetradecanoyl, iso-C15) + fa3coa,Iso-C15:0 CoA Isopentadecanoyl-CoA -> CoA + H+ + 1,2-diisopentadecanoyl-sn-glycerol 3-phosphate (13-methyl-tetradecanoyl, iso-C15)  (cytosol)
   Genes: WP_000965712.1 or WP_001309817.1 or A15A_RS01290

116. isopentadecanoyl-phosphatidate cytidylyltransferase (DASYNI15), EC 2.7.7.41
   CTP + H+ + 1,2-diisopentadecanoyl-sn-glycerol 3-phosphate (13-methyl-tetradecanoyl, iso-C15) -> CDP-1,2-diisopentadecanoylglycerol (13-methyl-tetradecanoyl, iso-C15) + Diphosphate  (cytosol)
   Genes: WP_000922446.1 or A15A_RS15335 or A15A_RS22150

117. isopentadecanoyl-CDPdiacylglycerolsn-glycerol-3-phosphate 3-phosphatidyltransferase (PGSAI15), EC 2.7.8.5
   CDP-1,2-diisopentadecanoylglycerol (13-methyl-tetradecanoyl, iso-C15) + Glycerol 3-phosphate -> CMP + H+ + Phosphatidylglycerophosphate (13-methyltetradecanoyl, iso-C15)  (cytosol)
   Genes: WP_001160187.1 or A15A_RS15340 or A15A_RS12715

118. isopentadecanoyl-Phosphatidylglycerophosphate phosphohydrolase (PGPPI15), EC 3.1.3.27
   H2O + Phosphatidylglycerophosphate (13-methyltetradecanoyl, iso-C15) -> Phosphatidylglycerol (13-methyltetradecanoyl, iso-C15) + phosphate  (cytosol)
   Genes: (WP_000154043.1 or A15A_RS20760) or (WP_001256552.1 or A15A_RS15685)

119. isopentadecanoyl-CDPdiacylglycerol-serine O-phosphatidyltransferase (PSSAI15), EC 2.7.8.8
   CDP-1,2-diisopentadecanoylglycerol (13-methyl-tetradecanoyl, iso-C15) + L-serine -> CMP + H+ + Phosphatidylserine (13-methyl-tetradecanoyl, iso-C15)  (cytosol)
   Genes: A15A_RS09015

120. isopentadecanoyl-phosphatidylserine decarboxylase (PSDI15), EC 4.1.1.65
   H+ + Phosphatidylserine (13-methyl-tetradecanoyl, iso-C15) -> CO2 + Phosphatidylethanolamine (13-methyl-tetradecanoyl, iso-C15)  (cytosol)
   Genes: A15A_RS02210

121. isohexadecanoyl-glycerol-3-phosphate O-acyltransferase (G3PATI16), EC 2.3.1.15
   Glycerol 3-phosphate + H+ + fa6coa,Iso-C16:0 CoA Isohexadecanoyl-CoA -> 1-isohexadecanoyl-sn-glycerol 3-phosphate (14-methyl-pentadecanoyl, iso-C16) + CoA  (cytosol)
   Genes: (WP_001272796.1 or A15A_RS02780) or (A15A_RS17155 and A15A_RS01095)

122. isohexadecanoyl-1-acylglycerol-3-phosphate O-acyltransferase (ACOAAGPATI16), EC 2.3.1.51
   1-isohexadecanoyl-sn-glycerol 3-phosphate (14-methyl-pentadecanoyl, iso-C16) + fa6coa,Iso-C16:0 CoA Isohexadecanoyl-CoA -> CoA + H+ + 1,2-diisohexadecanoyl-sn-glycerol 3-phosphate (14-methyl-pentadecanoyl, iso-C16)  (cytosol)
   Genes: WP_000965712.1 or WP_001309817.1 or A15A_RS01290

123. isohexadecanoyl-phosphatidate cytidylyltransferase (DASYNI16), EC 2.7.7.41
   CTP + H+ + 1,2-diisohexadecanoyl-sn-glycerol 3-phosphate (14-methyl-pentadecanoyl, iso-C16) -> CDP-1,2-diisohexadecanoylglycerol (14-methyl-pentadecanoyl, iso-C16) + Diphosphate  (cytosol)
   Genes: A15A_RS15335 or A15A_RS22150 or WP_000922446.1

124. isohexadecanoyl-CDPdiacylglycerolsn-glycerol-3-phosphate 3-phosphatidyltransferase (PGSAI16), EC 2.7.8.5
   CDP-1,2-diisohexadecanoylglycerol (14-methyl-pentadecanoyl, iso-C16) + Glycerol 3-phosphate -> CMP + H+ + Phosphatidylglycerophosphate (14-methylpentadecanoyl, iso-C16)  (cytosol)
   Genes: A15A_RS12715 or WP_001160187.1 or A15A_RS15340

125. isohexadecanoyl-Phosphatidylglycerophosphate phosphohydrolase (PGPPI16), EC 3.1.3.27
   H2O + Phosphatidylglycerophosphate (14-methylpentadecanoyl, iso-C16) -> Phosphatidylglycerol (14-methylpentadecanoyl, iso-C16) + phosphate  (cytosol)
   Genes: (WP_000154043.1 or A15A_RS20760) or (A15A_RS15685 or WP_001256552.1)

126. isohexadecanoyl-CDPdiacylglycerol-serine O-phosphatidyltransferase (PSSAI16), EC 2.7.8.8
   CDP-1,2-diisohexadecanoylglycerol (14-methyl-pentadecanoyl, iso-C16) + L-serine -> CMP + H+ + Phosphatidylserine (14-methyl-pentadecanoyl, iso-C16)  (cytosol)
   Genes: A15A_RS09015

127. isohexadecanoyl-phosphatidylserine decarboxylase (PSDI16), EC 4.1.1.65
   H+ + Phosphatidylserine (14-methyl-pentadecanoyl, iso-C16) -> CO2 + Phosphatidylethanolamine (14-methyl-pentadecanoyl, iso-C16)  (cytosol)
   Genes: A15A_RS02210

128. isoheptadecanoyl-glycerol-3-phosphate O-acyltransferase (G3PATI17), EC 2.3.1.15
   Glycerol 3-phosphate + fa11coa, Iso-C17:0 CoA Isoheptadecanoyl-CoA -> 1-isoheptadecanoyl-sn-glycerol 3-phosphate (15-methyl-hexadecanoyl, iso-C17) + CoA  (cytosol)
   Genes: (WP_001272796.1 or A15A_RS02780) or (A15A_RS01095 and A15A_RS17155)

129. isoheptadecanoyl-1-acylglycerol-3-phosphate O-acyltransferase (ACOAAGPATI17), EC 2.3.1.51
   1-isoheptadecanoyl-sn-glycerol 3-phosphate (15-methyl-hexadecanoyl, iso-C17) + fa11coa, Iso-C17:0 CoA Isoheptadecanoyl-CoA -> CoA + 1,2-diisoheptadecanoyl-sn-glycerol 3-phosphate (15-methyl-hexadecanoyl, iso-C17)  (cytosol)
   Genes: WP_000965712.1 or WP_001309817.1 or A15A_RS01290

130. isoheptadecanoyl-phosphatidate cytidylyltransferase (DASYNI17), EC 2.7.7.41
   CTP + H+ + 1,2-diisoheptadecanoyl-sn-glycerol 3-phosphate (15-methyl-hexadecanoyl, iso-C17) -> CDP-1,2-diisoheptadecanoylglycerol (15-methyl-hexadecanoyl, iso-C17) + Diphosphate  (cytosol)
   Genes: A15A_RS22150 or A15A_RS15335 or WP_000922446.1

131. isoheptadecanoyl-CDPdiacylglycerolsn-glycerol-3-phosphate 3-phosphatidyltransferase (PGSAI17), EC 2.7.8.5
   CDP-1,2-diisoheptadecanoylglycerol (15-methyl-hexadecanoyl, iso-C17) + Glycerol 3-phosphate -> CMP + H+ + Phosphatidylglycerophosphate (15-methyl-hexadecanoyl, iso-C17)  (cytosol)
   Genes: A15A_RS15340 or WP_001160187.1 or A15A_RS12715

132. isoheptadecanoyl-Phosphatidylglycerophosphate phosphohydrolase (PGPPI17), EC 3.1.3.27
   H2O + Phosphatidylglycerophosphate (15-methyl-hexadecanoyl, iso-C17) -> Phosphatidylglycerol (15-methyl-hexadecanoyl, iso-C17) + phosphate  (cytosol)
   Genes: (A15A_RS20760 or WP_000154043.1) or (A15A_RS15685 or WP_001256552.1)

133. isoheptadecanoyl-CDPdiacylglycerol-serine O-phosphatidyltransferase (PSSAI17), EC 2.7.8.8
   CDP-1,2-diisoheptadecanoylglycerol (15-methyl-hexadecanoyl, iso-C17) + L-serine -> CMP + H+ + Phosphatidylserine (15-methyl-hexadecanoyl, iso-C17)  (cytosol)
   Genes: A15A_RS09015

134. isoheptadecanoyl-phosphatidylserine decarboxylase (PSDI17), EC 4.1.1.65
   H+ + Phosphatidylserine (15-methyl-hexadecanoyl, iso-C17) -> CO2 + Phosphatidylethanolamine (15-methyl-hexadecanoyl, iso-C17)  (cytosol)
   Genes: A15A_RS02210

135. glycerol-3-phosphate cytidylyltransferase (G3PCT), EC 2.7.7.39
   CTP + Glycerol 3-phosphate + H+ -> CDPglycerol + Diphosphate  (cytosol)
   Genes: WP_000859527.1 or A15A_RS21670

136. Glycerol-3-Phosphate Dehydrogenase (NAD) (G3PD1), EC 1.1.1.94
   Glycerol 3-phosphate + NAD+ <-> Dihydroxyacetone phosphate + H+ + NADH  (cytosol)
   Genes: A15A_RS04935 or A15A_RS04935

137. Alkaline Phosphatase (ALKP), EC 3.1.3.1
   Dihydroxyacetone phosphate + H2O -> glycerone + phosphate  (cytosol)
   Genes: (WP_000814390.1 or A15A_RS20940) or WP_000114248.1

138. Acyl-CoA:glycerone-phosphate O-acyltransferase (GPOAT)
   Acyl coenzyme A + Dihydroxyacetone phosphate <-> 1-acylglycerone 3-phosphate(2-) + CoA + H+  (cytosol)
   Genes: WP_001122787.1 or A15A_RS02955

139. glycerol-3-phosphate dehydrogenase (NADP) (G3PD2), EC 1.1.1.94
   Glycerol 3-phosphate + NADP+ -> Dihydroxyacetone phosphate + H+ + NADPH  (cytosol)
   Genes: A15A_RS04935 or A15A_RS04935

140. glycerol-3-phosphate dehydrogenase (ubiquinone-8) (G3PD5), EC 1.1.99.5
   Glycerol 3-phosphate + Ubiquinone-8 -> Dihydroxyacetone phosphate + Ubiquinol-8  (cytosol)
   Genes: WP_000448129.1

141. glycerol-3-phosphate dehydrogenase (menaquinone-8) (G3PD6), EC 1.1.99.5
   Glycerol 3-phosphate + Menaquinone 8 -> Dihydroxyacetone phosphate + Menaquinol 8  (cytosol)
   Genes: A15A_RS06100 or ((WP_001209956.1 or A15A_RS10890) and A15A_RS10895)

142. glycerol-3-phosphate dehydrogenase (demethylmenaquinone-8) (G3PD7), EC 1.1.99.5
   2-Demethylmenaquinone 8 + Glycerol 3-phosphate -> 2-Demethylmenaquinol 8 + Dihydroxyacetone phosphate  (cytosol)
   Genes: A15A_RS06100 or (A15A_RS10895 and (A15A_RS10890 or WP_001209956.1))

143. glycerol 3 phosphate dehydrogenase FAD irreversible (G3PD8i)
   FAD + Glycerol 3-phosphate -> Dihydroxyacetone phosphate + FADH2  (cytosol)
   Genes: (A15A_RS10890 or WP_001209956.1) or A15A_RS06100 or A15A_RS10895 or WP_000448129.1

144. Phosphatidylserine syntase (n-C14:0) (PSSA140), EC 2.7.8.8
   CDP-1,2-ditetradecanoylglycerol + L-serine -> CMP + H+ + phosphatidylserine (ditetradecanoyl, n-C14:0)  (cytosol)
   Genes: A15A_RS09015

145. Phosphatidylserine decarboxylase (n-C14:0) (PSD140), EC 4.1.1.65
   H+ + phosphatidylserine (ditetradecanoyl, n-C14:0) -> CO2 + phosphatidylethanolamine (ditetradecanoyl, n-C14:0)  (cytosol)
   Genes: A15A_RS02210

146. N-Acyl-L-amino-acid amidohydrolase (ALAAH)
   N-Acyl-L-amino acid + H2O <-> R total + H+ + L-2-Amino acid  (cytosol)
   Genes: WP_001277792.1

147. 6-carboxyhexanoate-CoA ligase (CHCOAL), EC 6.2.1.14
   ATP + CoA + Pimelate -> AMP + Pimeloyl-CoA + Diphosphate  (cytosol)

148. diacylglycerol kinase (n-C12:0) (DAGK120), EC 2.7.1.107
   1,2-Diacyl-sn-glycerol (didodecanoyl, n-C12:0) + ATP -> ADP + H+ + 1,2-didodecanoyl-sn-glycerol 3-phosphate  (cytosol)
   Genes: WP_000002913.1 or A15A_RS02775

149. diacylglycerol kinase (n-C14:0) (DAGK140), EC 2.7.1.107
   1,2-Diacyl-sn-glycerol (ditetradecanoyl, n-C14:0) + ATP -> ADP + H+ + 1,2-ditetradecanoyl-sn-glycerol 3-phosphate  (cytosol)
   Genes: A15A_RS02775 or WP_000002913.1

150. diacylglycerol kinase (n-C14:1) (DAGK141), EC 2.7.1.107
   1,2-Diacyl-sn-glycerol (ditetradec-7-enoyl, n-C14:1) + ATP -> ADP + H+ + 1,2-ditetradec-7-enoyl-sn-glycerol 3-phosphate  (cytosol)
   Genes: A15A_RS02775 or WP_000002913.1

151. diacylglycerol kinase (n-C16:0) (DAGK160), EC 2.7.1.107
   1,2-Diacyl-sn-glycerol (dihexadecanoyl, n-C16:0) + ATP -> ADP + H+ + 1,2-dihexadecanoyl-sn-glycerol 3-phosphate  (cytosol)
   Genes: A15A_RS02775 or WP_000002913.1

152. diacylglycerol kinase (n-C16:1) (DAGK161), EC 2.7.1.107
   1,2-Diacyl-sn-glycerol (dihexadec-9-enoyl, n-C16:1) + ATP -> ADP + H+ + 1,2-dihexadec-9-enoyl-sn-glycerol 3-phosphate  (cytosol)
   Genes: WP_000002913.1 or A15A_RS02775

153. diacylglycerol kinase (n-C18:0) (DAGK180), EC 2.7.1.107
   1,2-Diacyl-sn-glycerol (dioctadecanoyl, n-C18:0) + ATP -> ADP + H+ + 1,2-dioctadecanoyl-sn-glycerol 3-phosphate  (cytosol)
   Genes: WP_000002913.1 or A15A_RS02775

154. diacylglycerol kinase (n-C18:1) (DAGK181), EC 2.7.1.107
   1,2-Diacyl-sn-glycerol (dioctadec-11-enoyl, n-C18:1) + ATP -> ADP + H+ + 1,2-dioctadec-11-enoyl-sn-glycerol 3-phosphate  (cytosol)
   Genes: WP_000002913.1 or A15A_RS02775

155. Ethanolamine-Phosphate Cytidylyltransferase (EPCTX), EC 2.7.7.14
   (2-Aminoethyl)phosphonate + CTP + H+ -> CMP-2-aminoethylphosphonate + Diphosphate  (cytosol)
   Genes: A15A_RS19545

156. Glycerophosphodiester Phosphodiesterase (Glycerophosphocholine) (GPDDA1), EC 3.1.4.2, 3.1.4.46
   sn-Glycero-3-phosphocholine + H2O -> Choline + Glycerol 3-phosphate + H+  (cytosol)
   Genes: (WP_000073586.1 or A15A_RS05960 or WP_000779113.1) or A15A_RS10905

157. Choline dehydrogenase (NADP) (CHOLDH)
   Choline + NADP+ <-> betaine aldehyde + H+ + NADPH  (cytosol)
   Genes: A15A_RS01685 or A15A_RS14980 or WP_001362455.1 or A15A_RS05040 or A15A_RS21175 or WP_000645191.1 or A15A_RS15875 or WP_001058802.1

158. Phosphatidylcholine:Sterol O-Acyltransferase (HMR_0634), EC 2.3.1.43
   cholesterol + Phosphatidylcholine -> lysophosphatidylcholine + cholesterol ester  (cytosol)
   Genes: A15A_RS18655 or WP_000118805.1

159. Lysolecithin 2,3-acylmutase (LPCHOL23AM)
   2-Acyl-Sn-Glycero-3-Phosphocholine <-> lysophosphatidylcholine  (cytosol)
   Genes: A15A_RS00520 or WP_000071137.1

160. anteisoheptadecanoyl-Diacylglycerol kinase (IAHDGK), EC 2.7.1.107
   1,2-Dianteisoheptadecanoyl-sn-glycerol + ATP -> ADP + H+ + 1,2-dianteisoheptadecanoyl-sn-glycerol 3-phosphate (14-methyl-hexadecanoyl, anteiso-C17)  (cytosol)
   Genes: WP_000002913.1 or A15A_RS02775

161. anteisopentadecanoyl-Diacylglycerol kinase (IAPDGK), EC 2.7.1.107
   1,2-Dianteisopentadecanoyl-sn-glycerol + ATP -> ADP + H+ + 1,2-dianteisopentadecanoyl-sn-glycerol 3-phosphate (12-methyl-tetradecanoyl, anteiso-C15)  (cytosol)
   Genes: WP_000002913.1 or A15A_RS02775

162. isoheptadecanoyl-Diacylglycerol kinase (IHDGK), EC 2.7.1.107
   1,2-Diisoheptadecanoyl-sn-glycerol + ATP -> ADP + H+ + 1,2-diisoheptadecanoyl-sn-glycerol 3-phosphate (15-methyl-hexadecanoyl, iso-C17)  (cytosol)
   Genes: WP_000002913.1 or A15A_RS02775

163. isohexadecanoyl-Diacylglycerol kinase (IHXDGK), EC 2.7.1.107
   1,2-Diisohexadecanoyl-sn-glycerol + ATP -> ADP + H+ + 1,2-diisohexadecanoyl-sn-glycerol 3-phosphate (14-methyl-pentadecanoyl, iso-C16)  (cytosol)
   Genes: A15A_RS02775 or WP_000002913.1

164. isopentadecanoyl-Diacylglycerol kinase (IPDGK), EC 2.7.1.107
   1,2-Diisopentadecanoyl-sn-glycerol + ATP -> ADP + H+ + 1,2-diisopentadecanoyl-sn-glycerol 3-phosphate (13-methyl-tetradecanoyl, iso-C15)  (cytosol)
   Genes: A15A_RS02775 or WP_000002913.1

165. isotetradecanoyl-Diacylglycerol kinase (ITDGK), EC 2.7.1.107
   1,2-Diisotetradecanoyl-sn-glycerol + ATP -> ADP + H+ + 1,2-diisotetradecanoyl-sn-glycerol 3-phosphate (12-methyl-tridecanoyl, iso-C14)  (cytosol)
   Genes: A15A_RS02775 or WP_000002913.1

166. Lysophospholipase L1 (2-acylglycerophosphoethanolamine, n-C12:0) (LPLIPAL1E120), EC 3.1.1.5
   1-Acyl-sn-glycero-3-phosphoethanolamine (n-C12:0) + H2O -> laurate + sn-Glycero-3-phosphoethanolamine + H+  (cytosol)
   Genes: A15A_RS03845 or WP_000487648.1

167. Glycerophosphodiester phosphodiesterase (Glycerophosphoethanolamine) (GPDDA2), EC 3.1.4.46
   sn-Glycero-3-phosphoethanolamine + H2O -> Ethanolamine + Glycerol 3-phosphate + H+  (cytosol)
   Genes: (WP_000779113.1 or WP_000073586.1 or A15A_RS05960) or A15A_RS10905

168. Lysophospholipase L1 (2-acylglycerophosphoethanolamine, n-C14:0) (LPLIPAL1E140), EC 3.1.1.5
   1-Acyl-sn-glycero-3-phosphoethanolamine (n-C14:0) + H2O -> sn-Glycero-3-phosphoethanolamine + H+ + tetradecanoate (n-C14:0)  (cytosol)
   Genes: WP_000487648.1 or A15A_RS03845

169. Lysophospholipase L1 (2-acylglycerophosphoethanolamine, n-C14:1) (LPLIPAL1E141), EC 3.1.1.5
   1-Acyl-sn-glycero-3-phosphoethanolamine (n-C14:1) + H2O -> sn-Glycero-3-phosphoethanolamine + H+ + tetradecenoate (n-C14:1)  (cytosol)
   Genes: A15A_RS03845 or WP_000487648.1

170. Lysophospholipase L1 (2-acylglycerophosphoethanolamine, n-C16:0) (LPLIPAL1E160), EC 3.1.1.5
   1-Acyl-sn-glycero-3-phosphoethanolamine (n-C16:0) + H2O -> sn-Glycero-3-phosphoethanolamine + H+ + Hexadecanoate (n-C16:0)  (cytosol)
   Genes: WP_000487648.1 or A15A_RS03845

171. Lysophospholipase L1 (2-acylglycerophosphoethanolamine, n-C16:1) (LPLIPAL1E161), EC 3.1.1.5
   1-Acyl-sn-glycero-3-phosphoethanolamine (n-C16:1) + H2O -> sn-Glycero-3-phosphoethanolamine + H+ + Hexadecenoate (n-C16:1)  (cytosol)
   Genes: WP_000487648.1 or A15A_RS03845

172. Lysophospholipase L1 (2-acylglycerophosphoethanolamine, n-C18:0) (LPLIPAL1E180), EC 3.1.1.5
   1-Acyl-sn-glycero-3-phosphoethanolamine (n-C18:0) + H2O -> sn-Glycero-3-phosphoethanolamine + H+ + octadecanoate (n-C18:0)  (cytosol)
   Genes: WP_000487648.1 or A15A_RS03845

173. Lysophospholipase L1 (2-acylglycerophosphoethanolamine, n-C18:1) (LPLIPAL1E181), EC 3.1.1.5
   1-Acyl-sn-glycero-3-phosphoethanolamine (n-C18:1) + H2O -> sn-Glycero-3-phosphoethanolamine + H+ + octadecenoate (n-C18:1)  (cytosol)
   Genes: A15A_RS03845 or WP_000487648.1

174. Lysophospholipase L1 (2-acylglycerophosphoglycerol, n-C12:0) (LPLIPAL1G120), EC 3.1.1.5
   1-Acyl-sn-glycero-3-phosphoglycerol (n-C12:0) + H2O -> laurate + Glycerophosphoglycerol + H+  (cytosol)
   Genes: A15A_RS03845 or WP_000487648.1

175. Glycerophosphodiester phosphodiesterase (Glycerophosphoglycerol) (GPDDA4), EC 3.1.4.46
   Glycerophosphoglycerol + H2O -> Glycerol 3-phosphate + Glycerol + H+  (cytosol)
   Genes: (A15A_RS05960 or WP_000073586.1 or WP_000779113.1) or A15A_RS10905

176. Lysophospholipase L1 (2-acylglycerophosphoglycerol, n-C14:0) (LPLIPAL1G140), EC 3.1.1.5
   1-Acyl-sn-glycero-3-phosphoglycerol (n-C14:0) + H2O -> Glycerophosphoglycerol + H+ + tetradecanoate (n-C14:0)  (cytosol)
   Genes: WP_000487648.1 or A15A_RS03845

177. Lysophospholipase L1 (2-acylglycerophosphoglycerol, n-C14:1) (LPLIPAL1G141), EC 3.1.1.5
   1-Acyl-sn-glycero-3-phosphoglycerol (n-C14:1) + H2O -> Glycerophosphoglycerol + H+ + tetradecenoate (n-C14:1)  (cytosol)
   Genes: A15A_RS03845 or WP_000487648.1

178. Lysophospholipase L1 (2-acylglycerophosphoglycerol, n-C16:0) (LPLIPAL1G160), EC 3.1.1.5
   1-Acyl-sn-glycero-3-phosphoglycerol (n-C16:0) + H2O -> Glycerophosphoglycerol + H+ + Hexadecanoate (n-C16:0)  (cytosol)
   Genes: A15A_RS03845 or WP_000487648.1

179. Lysophospholipase L1 (2-acylglycerophosphoglycerol, n-C16:1) (LPLIPAL1G161), EC 3.1.1.5
   1-Acyl-sn-glycero-3-phosphoglycerol (n-C16:1) + H2O -> Glycerophosphoglycerol + H+ + Hexadecenoate (n-C16:1)  (cytosol)
   Genes: A15A_RS03845 or WP_000487648.1

180. Lysophospholipase L1 (2-acylglycerophosphoglycerol, n-C18:0) (LPLIPAL1G180), EC 3.1.1.5
   1-Acyl-sn-glycero-3-phosphoglycerol (n-C18:0) + H2O -> Glycerophosphoglycerol + H+ + octadecanoate (n-C18:0)  (cytosol)
   Genes: A15A_RS03845 or WP_000487648.1

181. Lysophospholipase L1 (2-acylglycerophosphoglycerol, n-C18:1) (LPLIPAL1G181), EC 3.1.1.5
   1-Acyl-sn-glycero-3-phosphoglycerol (n-C18:1) + H2O -> Glycerophosphoglycerol + H+ + octadecenoate (n-C18:1)  (cytosol)
   Genes: A15A_RS03845 or WP_000487648.1

182. Lysophospholipase L2 (2-acylglycerophosphotidate, n-C12:0) (LPLIPAL2A120), EC 3.1.1.5
   2-dodecanoyl-sn-glycerol 3-phosphate + H2O -> laurate + Glycerol 3-phosphate + 2 H+  (cytosol)
   Genes: WP_000487648.1 or A15A_RS03845

183. Lysophospholipase L2 (2-acylglycerophosphotidate, n-C14:0) (LPLIPAL2A140), EC 3.1.1.5
   2-tetradecanoyl-sn-glycerol 3-phosphate + H2O -> Glycerol 3-phosphate + 2 H+ + tetradecanoate (n-C14:0)  (cytosol)
   Genes: WP_000487648.1 or A15A_RS03845

184. Lysophospholipase L2 (2-acylglycerophosphotidate, n-C14:1) (LPLIPAL2A141), EC 3.1.1.5
   2-tetradec-7-enoyl-sn-glycerol 3-phosphate + H2O -> Glycerol 3-phosphate + 2 H+ + tetradecenoate (n-C14:1)  (cytosol)
   Genes: A15A_RS03845 or WP_000487648.1

185. Lysophospholipase L2 (2-acylglycerophosphotidate, n-C16:0) (LPLIPAL2A160), EC 3.1.1.5
   2-hexadecanoyl-sn-glycerol 3-phosphate + H2O -> Glycerol 3-phosphate + 2 H+ + Hexadecanoate (n-C16:0)  (cytosol)
   Genes: WP_000487648.1 or A15A_RS03845

186. Lysophospholipase L2 (2-acylglycerophosphotidate, n-C16:1) (LPLIPAL2A161), EC 3.1.1.5
   2-hexadec-9-enoyl-sn-glycerol 3-phosphate + H2O -> Glycerol 3-phosphate + 2 H+ + Hexadecenoate (n-C16:1)  (cytosol)
   Genes: A15A_RS03845 or WP_000487648.1

187. Lysophospholipase L2 (2-acylglycerophosphotidate, n-C18:0) (LPLIPAL2A180), EC 3.1.1.5
   2-octadecanoyl-sn-glycerol 3-phosphate + H2O -> Glycerol 3-phosphate + 2 H+ + octadecanoate (n-C18:0)  (cytosol)
   Genes: WP_000487648.1 or A15A_RS03845

188. Lysophospholipase L2 (2-acylglycerophosphotidate, n-C18:1) (LPLIPAL2A181), EC 3.1.1.5
   2-octadec-11-enoyl-sn-glycerol 3-phosphate + H2O -> Glycerol 3-phosphate + 2 H+ + octadecenoate (n-C18:1)  (cytosol)
   Genes: WP_000487648.1 or A15A_RS03845

189. Lysophospholipase L2 (2-acylglycerophosphoethanolamine, n-C12:0) (LPLIPAL2E120), EC 3.1.1.5
   2-Acyl-sn-glycero-3-phosphoethanolamine (n-C12:0) + H2O -> laurate + sn-Glycero-3-phosphoethanolamine + H+  (cytosol)
   Genes: WP_000487648.1 or A15A_RS03845

190. Lysophospholipase L2 (2-acylglycerophosphoethanolamine, n-C14:0) (LPLIPAL2E140), EC 3.1.1.5
   2-Acyl-sn-glycero-3-phosphoethanolamine (n-C14:0) + H2O -> sn-Glycero-3-phosphoethanolamine + H+ + tetradecanoate (n-C14:0)  (cytosol)
   Genes: A15A_RS03845 or WP_000487648.1

191. Lysophospholipase L2 (2-acylglycerophosphoethanolamine, n-C14:1) (LPLIPAL2E141), EC 3.1.1.5
   2-Acyl-sn-glycero-3-phosphoethanolamine (n-C14:1) + H2O -> sn-Glycero-3-phosphoethanolamine + H+ + tetradecenoate (n-C14:1)  (cytosol)
   Genes: A15A_RS03845 or WP_000487648.1

192. Lysophospholipase L2 (2-acylglycerophosphoethanolamine, n-C16:0) (LPLIPAL2E160), EC 3.1.1.5
   2-Acyl-sn-glycero-3-phosphoethanolamine (n-C16:0) + H2O -> sn-Glycero-3-phosphoethanolamine + H+ + Hexadecanoate (n-C16:0)  (cytosol)
   Genes: A15A_RS03845 or WP_000487648.1

193. Lysophospholipase L2 (2-acylglycerophosphoethanolamine, n-C16:1) (LPLIPAL2E161), EC 3.1.1.5
   2-Acyl-sn-glycero-3-phosphoethanolamine (n-C16:1) + H2O -> sn-Glycero-3-phosphoethanolamine + H+ + Hexadecenoate (n-C16:1)  (cytosol)
   Genes: A15A_RS03845 or WP_000487648.1

194. Lysophospholipase L2 (2-acylglycerophosphoethanolamine, n-C18:0) (LPLIPAL2E180), EC 3.1.1.5
   2-Acyl-sn-glycero-3-phosphoethanolamine (n-C18:0) + H2O -> sn-Glycero-3-phosphoethanolamine + H+ + octadecanoate (n-C18:0)  (cytosol)
   Genes: A15A_RS03845 or WP_000487648.1

195. Lysophospholipase L2 (2-acylglycerophosphoethanolamine, n-C18:1) (LPLIPAL2E181), EC 3.1.1.5
   2-Acyl-sn-glycero-3-phosphoethanolamine (n-C18:1) + H2O -> sn-Glycero-3-phosphoethanolamine + H+ + octadecenoate (n-C18:1)  (cytosol)
   Genes: WP_000487648.1 or A15A_RS03845

196. Lysophospholipase L2 (2-acylglycerophosphoglycerol, n-C12:0) (LPLIPAL2G120), EC 3.1.1.5
   2-Acyl-sn-glycero-3-phosphoglycerol (n-C12:0) + H2O -> laurate + Glycerophosphoglycerol + H+  (cytosol)
   Genes: A15A_RS03845 or WP_000487648.1

197. Lysophospholipase L2 (2-acylglycerophosphoglycerol, n-C14:0) (LPLIPAL2G140), EC 3.1.1.5
   2-Acyl-sn-glycero-3-phosphoglycerol (n-C14:0) + H2O -> Glycerophosphoglycerol + H+ + tetradecanoate (n-C14:0)  (cytosol)
   Genes: WP_000487648.1 or A15A_RS03845

198. Lysophospholipase L2 (2-acylglycerophosphoglycerol, n-C14:1) (LPLIPAL2G141), EC 3.1.1.5
   2-Acyl-sn-glycero-3-phosphoglycerol (n-C14:1) + H2O -> Glycerophosphoglycerol + H+ + tetradecenoate (n-C14:1)  (cytosol)
   Genes: A15A_RS03845 or WP_000487648.1

199. Lysophospholipase L2 (2-acylglycerophosphoglycerol, n-C16:0) (LPLIPAL2G160), EC 3.1.1.5
   2-Acyl-sn-glycero-3-phosphoglycerol (n-C16:0) + H2O -> Glycerophosphoglycerol + H+ + Hexadecanoate (n-C16:0)  (cytosol)
   Genes: A15A_RS03845 or WP_000487648.1

200. Lysophospholipase L2 (2-acylglycerophosphoglycerol, n-C16:1) (LPLIPAL2G161), EC 3.1.1.5
   2-Acyl-sn-glycero-3-phosphoglycerol (n-C16:1) + H2O -> Glycerophosphoglycerol + H+ + Hexadecenoate (n-C16:1)  (cytosol)
   Genes: A15A_RS03845 or WP_000487648.1

201. Lysophospholipase L2 (2-acylglycerophosphoglycerol, n-C18:0) (LPLIPAL2G180), EC 3.1.1.5
   2-Acyl-sn-glycero-3-phosphoglycerol (n-C18:0) + H2O -> Glycerophosphoglycerol + H+ + octadecanoate (n-C18:0)  (cytosol)
   Genes: A15A_RS03845 or WP_000487648.1

202. Lysophospholipase L2 (2-acylglycerophosphoglycerol, n-C18:1) (LPLIPAL2G181), EC 3.1.1.5
   2-Acyl-sn-glycero-3-phosphoglycerol (n-C18:1) + H2O -> Glycerophosphoglycerol + H+ + octadecenoate (n-C18:1)  (cytosol)
   Genes: A15A_RS03845 or WP_000487648.1

203. Serine-phosphoethanolamine ethanolaminephosphohydrolase (SERPEAPH)
   H2O + Serine phosphoethanolamine <-> O-phosphonatoethanaminium(1-) + H+ + L-serine  (cytosol)
   Genes: A15A_RS01210

204. Phosphoethanolamine Cytidyltransferase (PETHCT), EC 2.7.7.14
   CTP + O-phosphonatoethanaminium(1-) + H+ -> CDP-ethanolamine(1-) + Diphosphate  (cytosol)
   Genes: A15A_RS19545

205. Alkyl Acylglycerol Phosphoethanolamine Transferase (AGLPET)
   1-alkyl 2-acylglycerol + CDP-ethanolamine(1-) + H+ -> 1-alkyl 2-acylglycerol 3-phosphoethanolamine + CMP + H2O  (cytosol)
   Genes: WP_000964122.1 or A15A_RS22570

206. S-Adenosyl-L-Methionine:Ethanolamine-Phosphate N-Methyltransferase (r0480), EC 2.1.1.103
   S-Adenosyl-L-methionine + O-phosphonatoethanaminium(1-) <-> N-methylethanolaminium phosphate(1-) + S-Adenosyl-L-homocysteine + H+  (cytosol)
   Genes: WP_000139073.1

207. CTP:N-methylethanolamine-phosphate cytidylyltransferase (MEAPCT)
   N-methylethanolaminium phosphate(1-) + CTP + H+ <-> CDP-N-methylethanolamine + Diphosphate  (cytosol)
   Genes: A15A_RS08270 or WP_000246141.1